tetrapyrrole biosynthesis II (from glycine) in an organism or community that the file does not name
Subsystem of output_orthofinder_from_ec042 (PaulineGHG/aucomana), a genome-scale metabolic model of an organism or community that the file does not name. It holds 3 reactions and 3 genes.

1. delta-aminolevulinic acid dehydratase
   2 5-aminolevulinate -> 2 H2O + H+ + porphobilinogen  (cytosol)
   Genes: UTI89_C0388

2. porphobilinogen deaminase
   4 porphobilinogen + H2O -> preuroporphyrinogen + 4 ammonium  (cytosol)
   Genes: UTI89_C4364

3. uroporphyrinogen III synthase
   preuroporphyrinogen -> H2O + uroporphyrinogen-III  (cytosol)
   Genes: UTI89_C4363